Pathway: Amino sugar and nucleotide sugar metabolism - Halomonas sp. RT37
KEGG pathway hart00520
Organism: Halomonas sp. RT37
The steps and any description are KEGG's general ones. This genome's genes are matched to them by orthology.
Only part of this genome's gene assignments is listed here.
Class: Metabolism > Glycan biosynthesis and metabolism

UDP-GlcNAc biosynthesis, prokaryotes, Fru-6P => UDP-GlcNAc (module M00909, complete in this genome):
Step 1: D-Fructose 6-phosphate => D-Glucosamine 6-phosphate. L-Glutamine + D-Fructose 6-phosphate <=> L-Glutamate + D-Glucosamine 6-phosphate (R00768, EC 2.6.1.16). Catalysed by glutamine---fructose-6-phosphate transaminase (isomerizing): glmS (NFG58_21360).
Step 2: D-Glucosamine 6-phosphate <=> alpha-D-Glucosamine 1-phosphate. Reaction R02060.
Step 3: alpha-D-Glucosamine 1-phosphate => N-Acetyl-alpha-D-glucosamine 1-phosphate. Acetyl-CoA + alpha-D-Glucosamine 1-phosphate <=> CoA + N-Acetyl-alpha-D-glucosamine 1-phosphate (R05332, EC 2.3.1.157). Catalysed by bifunctional UDP-N-acetylglucosamine pyrophosphorylase / glucosamine-1-phosphate N-acetyltransferase: glmU (NFG58_21365).
Step 4: N-Acetyl-alpha-D-glucosamine 1-phosphate => UDP-N-acetyl-alpha-D-glucosamine. UTP + N-Acetyl-alpha-D-glucosamine 1-phosphate <=> Diphosphate + UDP-N-acetyl-alpha-D-glucosamine (R00416, EC 2.7.7.23). Catalysed by bifunctional UDP-N-acetylglucosamine pyrophosphorylase / glucosamine-1-phosphate N-acetyltransferase: glmU.

Further reactions:
- UDP-N-acetyl-alpha-D-glucosamine => UDP-N-acetyl-3-(1-carboxyvinyl)-D-glucosamine. Phosphoenolpyruvate + UDP-N-acetyl-alpha-D-glucosamine <=> UDP-N-acetyl-3-(1-carboxyvinyl)-D-glucosamine + Orthophosphate (R00660, EC 2.5.1.7). Catalysed by UDP-N-acetylglucosamine 1-carboxyvinyltransferase: murA (NFG58_07525).
- UDP-glucose <=> UDP-alpha-D-galactose (R00291, EC 5.1.3.2). Catalysed by UDP-glucose 4-epimerase: galE (NFG58_08695).

Modules complete in this genome:
- UDP-GlcNAc biosynthesis, prokaryotes, Fru-6P => UDP-GlcNAc (M00909)
